One subsystem of Reduced_model_CF_ZeLa_P2_Bio147 (LewisLabUCSD/iCHO3K), a genome-scale metabolic model of an organism or community that the file does not name: 873 reactions and 200 genes (part 5 of 6).

587. Y+LAT2 Utilized transport
   l-methionine [cytosol] + sodium [extracellular space] + l-threonine [extracellular space] → l-threonine [cytosol] + sodium [cytosol] + l-methionine [extracellular space]
   Genes: Slc7a6 and Slc3a2

588. Y+LAT2 Utilized transport
   l-threonine [cytosol] + sodium [extracellular space] + l-methionine [extracellular space] → l-methionine [cytosol] + sodium [cytosol] + l-threonine [extracellular space]
   Genes: Slc7a6 and Slc3a2

589. Amino Acid-Polyamine-Organocation (APC) TCDB:2.A.3.8.15
   ornithine [extracellular space] + l-methionine [cytosol] → ornithine [cytosol] + l-methionine [extracellular space]
   Genes: (Slc7a6 or Slc7a9) and Slc3a2

590. Y+LAT2 Utilized transport
   ornithine [cytosol] + sodium [extracellular space] + l-methionine [extracellular space] → ornithine [extracellular space] + l-methionine [cytosol] + sodium [cytosol]
   Genes: Slc7a6 and Slc3a2

591. Amino Acid-Polyamine-Organocation (APC) TCDB:2.A.3.8.15
   ornithine [extracellular space] + l-serine [cytosol] → ornithine [cytosol] + l-serine [extracellular space]
   Genes: (Slc7a6 or Slc7a9) and Slc3a2

592. Y+LAT2 Utilized transport
   ornithine [cytosol] + sodium [extracellular space] + l-serine [extracellular space] → ornithine [extracellular space] + l-serine [cytosol] + sodium [cytosol]
   Genes: Slc7a6 and Slc3a2

593. Amino Acid-Polyamine-Organocation (APC) TCDB:2.A.3.8.15
   ornithine [extracellular space] + l-tryptophan [cytosol] → ornithine [cytosol] + l-tryptophan [extracellular space]
   Genes: (Slc7a6 or Slc7a9) and Slc3a2

594. Y+LAT2 Utilized transport
   ornithine [cytosol] + sodium [extracellular space] + l-tryptophan [extracellular space] → ornithine [extracellular space] + l-tryptophan [cytosol] + sodium [cytosol]
   Genes: Slc7a6 and Slc3a2

595. Amino Acid-Polyamine-Organocation (APC) TCDB:2.A.3.8.15
   ornithine [extracellular space] + l-phenylalanine [cytosol] → ornithine [cytosol] + l-phenylalanine [extracellular space]
   Genes: (Slc7a6 or Slc7a9) and Slc3a2

596. Y+LAT2 Utilized transport
   ornithine [cytosol] + sodium [extracellular space] + l-phenylalanine [extracellular space] → ornithine [extracellular space] + l-phenylalanine [cytosol] + sodium [cytosol]
   Genes: Slc7a6 and Slc3a2

597. Amino Acid-Polyamine-Organocation (APC) TCDB:2.A.3.8.15
   ornithine [extracellular space] + l-tyrosine [cytosol] → ornithine [cytosol] + l-tyrosine [extracellular space]
   Genes: (Slc7a6 or Slc7a9) and Slc3a2

598. Y+LAT2 Utilized transport
   ornithine [cytosol] + sodium [extracellular space] + l-tyrosine [extracellular space] → ornithine [extracellular space] + l-tyrosine [cytosol] + sodium [cytosol]
   Genes: Slc7a6 and Slc3a2

599. Amino Acid-Polyamine-Organocation (APC) TCDB:2.A.3.8.15
   ornithine [extracellular space] + l-proline [cytosol] → ornithine [cytosol] + l-proline [extracellular space]
   Genes: (Slc7a6 or Slc7a9) and Slc3a2

600. Y+LAT2 Utilized transport
   ornithine [cytosol] + sodium [extracellular space] + l-proline [extracellular space] → ornithine [extracellular space] + l-proline [cytosol] + sodium [cytosol]
   Genes: Slc7a6 and Slc3a2

601. Amino Acid-Polyamine-Organocation (APC) TCDB:2.A.3.8.15
   ornithine [extracellular space] + l-valine [cytosol] → ornithine [cytosol] + l-valine [extracellular space]
   Genes: (Slc7a6 or Slc7a9) and Slc3a2

602. Y+LAT2 Utilized transport
   ornithine [cytosol] + sodium [extracellular space] + l-valine [extracellular space] → ornithine [extracellular space] + l-valine [cytosol] + sodium [cytosol]
   Genes: Slc7a6 and Slc3a2

603. Amino Acid-Polyamine-Organocation (APC) TCDB:2.A.3.8.15
   ornithine [extracellular space] + l-threonine [cytosol] → ornithine [cytosol] + l-threonine [extracellular space]
   Genes: (Slc7a6 or Slc7a9) and Slc3a2

604. Y+LAT2 Utilized transport
   ornithine [cytosol] + sodium [extracellular space] + l-threonine [extracellular space] → ornithine [extracellular space] + l-threonine [cytosol] + sodium [cytosol]
   Genes: Slc7a6 and Slc3a2

605. Amino Acid-Polyamine-Organocation (APC) TCDB:2.A.3.8.15
   ornithine [extracellular space] + l-homoserine [cytosol] → ornithine [cytosol] + l-homoserine [extracellular space]
   Genes: (Slc7a6 or Slc7a9) and Slc3a2

606. L-serine/L-threonine Na-dependent exchange (Ser-L in)
   l-threonine [cytosol] + sodium [extracellular space] + l-serine [extracellular space] → l-serine [cytosol] + sodium [cytosol] + l-threonine [extracellular space]
   Genes: Slc1a5

607. Amino Acid-Polyamine-Organocation (APC) TCDB:2.A.3.8.1
   l-tryptophan [cytosol] + l-serine [extracellular space] ⇌ l-serine [cytosol] + l-tryptophan [extracellular space]
   Genes: Slc7a5

608. Amino Acid-Polyamine-Organocation (APC) TCDB:2.A.3.8.1
   l-tyrosine [cytosol] + l-serine [extracellular space] ⇌ l-serine [cytosol] + l-tyrosine [extracellular space]
   Genes: Slc7a5

609. Amino Acid-Polyamine-Organocation (APC) TCDB:2.A.3.8.1
   l-proline [cytosol] + l-serine [extracellular space] ⇌ l-serine [cytosol] + l-proline [extracellular space]
   Genes: Slc7a5

610. Amino Acid-Polyamine-Organocation (APC) TCDB:2.A.3.8.1
   l-proline [cytosol] + l-tryptophan [extracellular space] ⇌ l-tryptophan [cytosol] + l-proline [extracellular space]
   Genes: Slc7a5

611. Amino Acid-Polyamine-Organocation (APC) TCDB:2.A.3.8.1
   l-proline [cytosol] + l-phenylalanine [extracellular space] ⇌ l-phenylalanine [cytosol] + l-proline [extracellular space]
   Genes: Slc7a5

612. L-phenylalanine transport in via sodium symport - reversible
   sodium [extracellular space] + l-phenylalanine [extracellular space] ⇌ l-phenylalanine [cytosol] + sodium [cytosol]
   Genes: Slc6a15 or (Slc6a19 and Cltrn) or (Slc6a19 and Ace2)

613. Y+LAT2 Utilized transport
   l-phenylalanine [cytosol] + sodium [extracellular space] + l-serine [extracellular space] → l-serine [cytosol] + sodium [cytosol] + l-phenylalanine [extracellular space]
   Genes: Slc7a6 and Slc3a2

614. L-phenylalanine transport in via sodium symport
   sodium [extracellular space] + l-phenylalanine [extracellular space] → l-phenylalanine [cytosol] + sodium [cytosol]
   Genes: Slc38a2

615. Y+LAT2 Utilized transport
   l-phenylalanine [cytosol] + sodium [extracellular space] + l-tryptophan [extracellular space] → l-tryptophan [cytosol] + sodium [cytosol] + l-phenylalanine [extracellular space]
   Genes: Slc7a6 and Slc3a2

616. Y+LAT2 Utilized transport
   l-serine [cytosol] + sodium [extracellular space] + l-phenylalanine [extracellular space] → l-phenylalanine [cytosol] + sodium [cytosol] + l-serine [extracellular space]
   Genes: Slc7a6 and Slc3a2

617. Y+LAT2 Utilized transport
   l-phenylalanine [cytosol] + sodium [extracellular space] + l-tyrosine [extracellular space] → l-tyrosine [cytosol] + sodium [cytosol] + l-phenylalanine [extracellular space]
   Genes: Slc7a6 and Slc3a2

618. Y+LAT2 Utilized transport
   l-tryptophan [cytosol] + sodium [extracellular space] + l-phenylalanine [extracellular space] → l-phenylalanine [cytosol] + sodium [cytosol] + l-tryptophan [extracellular space]
   Genes: Slc7a6 and Slc3a2

619. Y+LAT2 Utilized transport
   l-phenylalanine [cytosol] + sodium [extracellular space] + l-proline [extracellular space] → l-proline [cytosol] + sodium [cytosol] + l-phenylalanine [extracellular space]
   Genes: Slc7a6 and Slc3a2

620. Y+LAT2 Utilized transport
   l-tyrosine [cytosol] + sodium [extracellular space] + l-phenylalanine [extracellular space] → l-phenylalanine [cytosol] + sodium [cytosol] + l-tyrosine [extracellular space]
   Genes: Slc7a6 and Slc3a2

621. Y+LAT2 Utilized transport
   l-phenylalanine [cytosol] + sodium [extracellular space] + l-valine [extracellular space] → l-valine [cytosol] + sodium [cytosol] + l-phenylalanine [extracellular space]
   Genes: Slc7a6 and Slc3a2

622. Y+LAT2 Utilized transport
   l-proline [cytosol] + sodium [extracellular space] + l-phenylalanine [extracellular space] → l-phenylalanine [cytosol] + sodium [cytosol] + l-proline [extracellular space]
   Genes: Slc7a6 and Slc3a2

623. Y+LAT2 Utilized transport
   l-phenylalanine [cytosol] + sodium [extracellular space] + l-threonine [extracellular space] → l-threonine [cytosol] + sodium [cytosol] + l-phenylalanine [extracellular space]
   Genes: Slc7a6 and Slc3a2

624. Y+LAT2 Utilized transport
   l-valine [cytosol] + sodium [extracellular space] + l-phenylalanine [extracellular space] → l-phenylalanine [cytosol] + sodium [cytosol] + l-valine [extracellular space]
   Genes: Slc7a6 and Slc3a2

625. Amino Acid-Polyamine-Organocation (APC) TCDB:2.A.3.8.1
   l-valine [cytosol] + l-tryptophan [extracellular space] ⇌ l-tryptophan [cytosol] + l-valine [extracellular space]
   Genes: Slc7a5

626. Amino Acid-Polyamine-Organocation (APC) TCDB:2.A.3.8.1
   l-tyrosine [cytosol] + l-tryptophan [extracellular space] ⇌ l-tryptophan [cytosol] + l-tyrosine [extracellular space]
   Genes: Slc7a5

627. Amino Acid-Polyamine-Organocation (APC) TCDB:2.A.3.8.1
   l-threonine [cytosol] + l-tryptophan [extracellular space] ⇌ l-tryptophan [cytosol] + l-threonine [extracellular space]
   Genes: Slc7a5

628. L-threonine via sodium symport
   sodium [extracellular space] + l-threonine [extracellular space] → l-threonine [cytosol] + sodium [cytosol]
   Genes: Slc38a1 or Slc38a2 or Slc38a4

629. L-threonine via sodium symport, reversible
   sodium [extracellular space] + l-threonine [extracellular space] ⇌ l-threonine [cytosol] + sodium [cytosol]
   Genes: Slc6a15

630. Amino Acid-Polyamine-Organocation (APC) TCDB:2.A.3.8.1
   l-threonine [cytosol] + l-serine [extracellular space] ⇌ l-serine [cytosol] + l-threonine [extracellular space]
   Genes: Slc7a5

631. Y+LAT2 Utilized transport
   l-serine [cytosol] + sodium [extracellular space] + l-tryptophan [extracellular space] → l-tryptophan [cytosol] + sodium [cytosol] + l-serine [extracellular space]
   Genes: Slc7a6 and Slc3a2

632. Y+LAT2 Utilized transport
   l-tryptophan [cytosol] + sodium [extracellular space] + l-serine [extracellular space] → l-serine [cytosol] + sodium [cytosol] + l-tryptophan [extracellular space]
   Genes: Slc7a6 and Slc3a2

633. Y+LAT2 Utilized transport
   l-serine [cytosol] + sodium [extracellular space] + l-tyrosine [extracellular space] → l-tyrosine [cytosol] + sodium [cytosol] + l-serine [extracellular space]
   Genes: Slc7a6 and Slc3a2

634. Y+LAT2 Utilized transport
   l-tyrosine [cytosol] + sodium [extracellular space] + l-serine [extracellular space] → l-serine [cytosol] + sodium [cytosol] + l-tyrosine [extracellular space]
   Genes: Slc7a6 and Slc3a2

635. Y+LAT2 Utilized transport
   l-serine [cytosol] + sodium [extracellular space] + l-proline [extracellular space] → l-proline [cytosol] + sodium [cytosol] + l-serine [extracellular space]
   Genes: Slc7a6 and Slc3a2

636. Amino Acid-Polyamine-Organocation (APC) TCDB:2.A.3.8.1
   l-proline [cytosol] + l-tyrosine [extracellular space] ⇌ l-tyrosine [cytosol] + l-proline [extracellular space]
   Genes: Slc7a5

637. Amino Acid-Polyamine-Organocation (APC) TCDB:2.A.3.8.1
   l-valine [cytosol] + l-proline [extracellular space] ⇌ l-proline [cytosol] + l-valine [extracellular space]
   Genes: Slc7a5 and Slc3a2

638. Amino Acid-Polyamine-Organocation (APC) TCDB:2.A.3.8.1
   l-threonine [cytosol] + l-proline [extracellular space] ⇌ l-proline [cytosol] + l-threonine [extracellular space]
   Genes: Slc7a5 and Slc3a2

639. Y+LAT2 Utilized transport
   l-proline [cytosol] + sodium [extracellular space] + l-serine [extracellular space] → l-serine [cytosol] + sodium [cytosol] + l-proline [extracellular space]
   Genes: Slc7a6 and Slc3a2

640. Y+LAT2 Utilized transport
   l-tryptophan [cytosol] + sodium [extracellular space] + l-proline [extracellular space] → l-proline [cytosol] + sodium [cytosol] + l-tryptophan [extracellular space]
   Genes: Slc7a6 and Slc3a2

641. Y+LAT2 Utilized transport
   l-proline [cytosol] + sodium [extracellular space] + l-tryptophan [extracellular space] → l-tryptophan [cytosol] + sodium [cytosol] + l-proline [extracellular space]
   Genes: Slc7a6 and Slc3a2

642. Y+LAT2 Utilized transport
   l-tyrosine [cytosol] + sodium [extracellular space] + l-proline [extracellular space] → l-proline [cytosol] + sodium [cytosol] + l-tyrosine [extracellular space]
   Genes: Slc7a6 and Slc3a2

643. Y+LAT2 Utilized transport
   l-proline [cytosol] + sodium [extracellular space] + l-tyrosine [extracellular space] → l-tyrosine [cytosol] + sodium [cytosol] + l-proline [extracellular space]
   Genes: Slc7a6 and Slc3a2

644. Y+LAT2 Utilized transport
   l-valine [cytosol] + sodium [extracellular space] + l-proline [extracellular space] → l-proline [cytosol] + sodium [cytosol] + l-valine [extracellular space]
   Genes: Slc7a6 and Slc3a2

645. Y+LAT2 Utilized transport
   l-proline [cytosol] + sodium [extracellular space] + l-valine [extracellular space] → l-valine [cytosol] + sodium [cytosol] + l-proline [extracellular space]
   Genes: Slc7a6 and Slc3a2

646. Y+LAT2 Utilized transport
   l-threonine [cytosol] + sodium [extracellular space] + l-proline [extracellular space] → l-proline [cytosol] + sodium [cytosol] + l-threonine [extracellular space]
   Genes: Slc7a6 and Slc3a2

647. Y+LAT2 Utilized transport
   l-proline [cytosol] + sodium [extracellular space] + l-threonine [extracellular space] → l-threonine [cytosol] + sodium [cytosol] + l-proline [extracellular space]
   Genes: Slc7a6 and Slc3a2

648. Amino Acid-Polyamine-Organocation (APC) TCDB:2.A.3.8.1
   l-threonine [cytosol] + l-tyrosine [extracellular space] ⇌ l-tyrosine [cytosol] + l-threonine [extracellular space]
   Genes: Slc7a5

649. Amino Acid-Polyamine-Organocation (APC) TCDB:2.A.3.8.1
   l-threonine [cytosol] + l-valine [extracellular space] ⇌ l-valine [cytosol] + l-threonine [extracellular space]
   Genes: Slc7a5 and Slc3a2

650. Y+LAT2 Utilized transport
   l-tryptophan [cytosol] + sodium [extracellular space] + l-threonine [extracellular space] → l-threonine [cytosol] + sodium [cytosol] + l-tryptophan [extracellular space]
   Genes: Slc7a6 and Slc3a2

651. Y+LAT2 Utilized transport
   l-threonine [cytosol] + sodium [extracellular space] + l-tryptophan [extracellular space] → l-tryptophan [cytosol] + sodium [cytosol] + l-threonine [extracellular space]
   Genes: Slc7a6 and Slc3a2

652. Y+LAT2 Utilized transport
   l-tyrosine [cytosol] + sodium [extracellular space] + l-threonine [extracellular space] → l-threonine [cytosol] + sodium [cytosol] + l-tyrosine [extracellular space]
   Genes: Slc7a6 and Slc3a2

653. Y+LAT2 Utilized transport
   l-threonine [cytosol] + sodium [extracellular space] + l-phenylalanine [extracellular space] → l-phenylalanine [cytosol] + sodium [cytosol] + l-threonine [extracellular space]
   Genes: Slc7a6 and Slc3a2

654. Y+LAT2 Utilized transport
   l-valine [cytosol] + sodium [extracellular space] + l-threonine [extracellular space] → l-threonine [cytosol] + sodium [cytosol] + l-valine [extracellular space]
   Genes: Slc7a6 and Slc3a2

655. Y+LAT2 Utilized transport
   l-threonine [cytosol] + sodium [extracellular space] + l-tyrosine [extracellular space] → l-tyrosine [cytosol] + sodium [cytosol] + l-threonine [extracellular space]
   Genes: Slc7a6 and Slc3a2

656. Y+LAT2 Utilized transport
   l-histidine [cytosol] + sodium [extracellular space] + l-threonine [extracellular space] → l-threonine [cytosol] + sodium [cytosol] + l-histidine [extracellular space]
   Genes: Slc7a6 and Slc3a2

657. Y+LAT2 Utilized transport
   l-threonine [cytosol] + sodium [extracellular space] + l-valine [extracellular space] → l-valine [cytosol] + sodium [cytosol] + l-threonine [extracellular space]
   Genes: Slc7a6 and Slc3a2

658. Amino Acid-Polyamine-Organocation (APC) TCDB:2.A.3.8.1
   l-valine [cytosol] + l-tyrosine [extracellular space] ⇌ l-tyrosine [cytosol] + l-valine [extracellular space]
   Genes: Slc7a5

659. Y+LAT2 Utilized transport
   l-tyrosine [cytosol] + sodium [extracellular space] + l-tryptophan [extracellular space] → l-tryptophan [cytosol] + sodium [cytosol] + l-tyrosine [extracellular space]
   Genes: Slc7a6 and Slc3a2

660. Y+LAT2 Utilized transport
   l-tryptophan [cytosol] + sodium [extracellular space] + l-tyrosine [extracellular space] → l-tyrosine [cytosol] + sodium [cytosol] + l-tryptophan [extracellular space]
   Genes: Slc7a6 and Slc3a2

661. Y+LAT2 Utilized transport
   l-valine [cytosol] + sodium [extracellular space] + l-tryptophan [extracellular space] → l-tryptophan [cytosol] + sodium [cytosol] + l-valine [extracellular space]
   Genes: Slc7a6 and Slc3a2

662. Y+LAT2 Utilized transport
   l-tryptophan [cytosol] + sodium [extracellular space] + l-valine [extracellular space] → l-valine [cytosol] + sodium [cytosol] + l-tryptophan [extracellular space]
   Genes: Slc7a6 and Slc3a2

663. Y+LAT2 Utilized transport
   l-valine [cytosol] + sodium [extracellular space] + l-serine [extracellular space] → l-serine [cytosol] + sodium [cytosol] + l-valine [extracellular space]
   Genes: Slc7a6 and Slc3a2

664. Y+LAT2 Utilized transport
   l-serine [cytosol] + sodium [extracellular space] + l-valine [extracellular space] → l-valine [cytosol] + sodium [cytosol] + l-serine [extracellular space]
   Genes: Slc7a6 and Slc3a2

665. Y+LAT2 Utilized transport
   l-valine [cytosol] + sodium [extracellular space] + l-tyrosine [extracellular space] → l-tyrosine [cytosol] + sodium [cytosol] + l-valine [extracellular space]
   Genes: Slc7a6 and Slc3a2

666. Y+LAT2 Utilized transport
   l-tyrosine [cytosol] + sodium [extracellular space] + l-valine [extracellular space] → l-valine [cytosol] + sodium [cytosol] + l-tyrosine [extracellular space]
   Genes: Slc7a6 and Slc3a2

667. Amino Acid-Polyamine-Organocation (APC) TCDB:2.A.3.8.15
   l-valine [cytosol] + l-argininium(1+) [extracellular space] → l-argininium(1+) [cytosol] + l-valine [extracellular space]
   Genes: (Slc7a6 or Slc7a9) and Slc3a2

668. Amino Acid-Polyamine-Organocation (APC) TCDB:2.A.3.8.15
   l-threonine [cytosol] + l-lysinium(1+) [extracellular space] → l-lysinium(1+) [cytosol] + l-threonine [extracellular space]
   Genes: (Slc7a6 or Slc7a9) and Slc3a2

669. Amino Acid-Polyamine-Organocation (APC) TCDB:2.A.3.8.15
   l-threonine [cytosol] + l-argininium(1+) [extracellular space] → l-argininium(1+) [cytosol] + l-threonine [extracellular space]
   Genes: (Slc7a6 or Slc7a9) and Slc3a2

670. oagd3 hs transport
   9-o-acetylated gd3 [cytosol] ⇌ 9-o-acetylated gd3 [extracellular space]

671. Transport of 1-Alkyl 2-Acteylglycerol 3-Phosphocholine
   atp c10h12n5o13p3 [cytosol] + h2o [cytosol] + 1-alkyl 2-acteylglycerol 3-phosphocholine [cytosol] → proton [cytosol] + phosphate [cytosol] + adp c10h12n5o10p2 [cytosol] + 1-alkyl 2-acteylglycerol 3-phosphocholine [extracellular space]
   Genes: Abcb4 or Abca1 or Atp8b1 or Atp8b2 or Atp10a

672. Phosphatidylglycerol Transport by ABCa3
   atp c10h12n5o13p3 [cytosol] + h2o [cytosol] + phosphatidylglycerol(1-) [cytosol] → proton [cytosol] + phosphate [cytosol] + adp c10h12n5o10p2 [cytosol] + phosphatidylglycerol(1-) [extracellular space]
   Genes: Abca3

673. Transport of Phenylpyruvate via Proton Symport
   proton [extracellular space] + keto-phenylpyruvate [extracellular space] ⇌ proton [cytosol] + phenylpyruvate [cytosol]
   Genes: Slc16a1 or Slc16a7 or Slc16a3

674. phosphate transport in/out via Na+ symporter
   1.5 sodium [extracellular space] + phosphate [extracellular space] ⇌ phosphate [cytosol] + 1.5 sodium [cytosol]
   Genes: Slc20a1 or Slc20a2

675. phosphate transport in/out via two Na+ symporter
   2 sodium [extracellular space] + phosphate [extracellular space] ⇌ phosphate [cytosol] + 2 sodium [cytosol]
   Genes: Slc34a3 or Slc20a2 or Slc20a1

676. pyruvate reversible transport via proton symport
   proton [extracellular space] + pyruvate [extracellular space] ⇌ proton [cytosol] + pyruvate [cytosol]
   Genes: Slc16a3 or Slc16a7 or Slc16a1

677. Acetoacetate/Pyruvate extracellular transport
   acetoacetate [cytosol] + pyruvate [extracellular space] ⇌ pyruvate [cytosol] + acetoacetate [extracellular space]
   Genes: Slc16a1

678. acetoacetate transport via proton symport
   proton [extracellular space] + acetoacetate [extracellular space] ⇌ proton [cytosol] + acetoacetate [cytosol]
   Genes: Slc16a1 or Slc16a7 or Slc16a8 or Slc16a3 or Slc16a14

679. Acetoacetate/Acetate extracellular transport
   acetoacetate [cytosol] + acetate [extracellular space] ⇌ acetate [cytosol] + acetoacetate [extracellular space]
   Genes: Slc16a1

680. acetate reversible transport via proton symport
   proton [extracellular space] + acetate [extracellular space] ⇌ proton [cytosol] + acetate [cytosol]
   Genes: Slc16a1 or Slc16a7 or Slc16a8 or Slc16a3 or Slc16a14

681. 2-Hydroxybutyrate/Acetate extracellular transport
   2 hydroxybutyrate c4h7o3 [cytosol] + acetate [extracellular space] ⇌ acetate [cytosol] + 2 hydroxybutyrate c4h7o3 [extracellular space]
   Genes: Slc16a1

682. 2-hydroxybutyrate cotransport with proton
   proton [extracellular space] + 2 hydroxybutyrate c4h7o3 [extracellular space] ⇌ proton [cytosol] + 2 hydroxybutyrate c4h7o3 [cytosol]
   Genes: Slc16a7 or Slc16a1 or Slc16a3 or Slc16a8

683. 2-Hydroxybutyrate/Acetoacetate extracellular transport
   acetoacetate [cytosol] + 2 hydroxybutyrate c4h7o3 [extracellular space] ⇌ 2 hydroxybutyrate c4h7o3 [cytosol] + acetoacetate [extracellular space]
   Genes: Slc16a1

684. 2-Hydroxybutyrate/pyruvate extracellular transport
   2 hydroxybutyrate c4h7o3 [cytosol] + pyruvate [extracellular space] ⇌ pyruvate [cytosol] + 2 hydroxybutyrate c4h7o3 [extracellular space]
   Genes: Slc16a1

685. 2-Hydroxybutyrate/Formate extracellular transport
   2 hydroxybutyrate c4h7o3 [cytosol] + formate [extracellular space] ⇌ formate [cytosol] + 2 hydroxybutyrate c4h7o3 [extracellular space]
   Genes: Slc16a1

686. 2-Hydroxybutyrate/Propionate extracellular transport
   2 hydroxybutyrate c4h7o3 [cytosol] + propionate (n-c3:0) [extracellular space] ⇌ 2 hydroxybutyrate c4h7o3 [extracellular space] + propionate (n-c3:0) [cytosol]
   Genes: Slc16a1

687. 2-Hydroxybutyrate/Lactate extracellular transport
   (s)-lactate [extracellular space] + 2 hydroxybutyrate c4h7o3 [cytosol] ⇌ (s)-lactate [cytosol] + 2 hydroxybutyrate c4h7o3 [extracellular space]
   Genes: Slc16a1

688. 2-Hydroxybutyrate/Butyrate extracellular transport
   2 hydroxybutyrate c4h7o3 [cytosol] + butyrate (n-c4:0) [extracellular space] ⇌ 2 hydroxybutyrate c4h7o3 [extracellular space] + butyrate (n-c4:0) [cytosol]
   Genes: Slc16a1

689. 2-Hydroxybutyrate/retinoate extracellular transport
   2 hydroxybutyrate c4h7o3 [cytosol] + retinoate [extracellular space] ⇌ 2 hydroxybutyrate c4h7o3 [extracellular space] + retinoate [cytosol]
   Genes: Slc16a1

690. 2-oxoglutarate/2-hydroxybutyrate extracellular transport
   2 hydroxybutyrate c4h7o3 [cytosol] + 2-oxoglutarate [extracellular space] ⇌ 2-oxoglutarate [cytosol] + 2 hydroxybutyrate c4h7o3 [extracellular space]
   Genes: Slc16a1

691. 3-hydroxybutyrate/2-hydroxybutyrate extracellular transport
   2 hydroxybutyrate c4h7o3 [cytosol] + (r)-3-hydroxybutanoate [extracellular space] ⇌ 2 hydroxybutyrate c4h7o3 [extracellular space] + (r)-3-hydroxybutanoate [cytosol]
   Genes: Slc16a1

692. Major Facilitator(MFS) TCDB:2.A.1.13.1
   (r)-3-hydroxybutanoate [cytosol] + pyruvate [extracellular space] ⇌ pyruvate [cytosol] + (r)-3-hydroxybutanoate [extracellular space]
   Genes: Slc16a1

693. 2-oxoglutarate/3-hydroxybutyrate extracellular transport
   2-oxoglutarate [extracellular space] + (r)-3-hydroxybutanoate [cytosol] ⇌ 2-oxoglutarate [cytosol] + (r)-3-hydroxybutanoate [extracellular space]
   Genes: Slc16a1

694. Major Facilitator(MFS) TCDB:2.A.1.13.1
   2-oxoglutarate [cytosol] + pyruvate [extracellular space] ⇌ pyruvate [cytosol] + 2-oxoglutarate [extracellular space]
   Genes: Slc16a1

695. Oxoglutarate active transport
   sodium [extracellular space] + 2-oxoglutarate [extracellular space] → 2-oxoglutarate [cytosol] + sodium [cytosol]
   Genes: Slc25a19 or Slc25a21

696. 2-oxoglutarate/Acetate extracellular transport
   acetate [cytosol] + 2-oxoglutarate [extracellular space] ⇌ 2-oxoglutarate [cytosol] + acetate [extracellular space]
   Genes: Slc16a1

697. Major Facilitator(MFS) TCDB:2.A.1.13.1
   acetate [cytosol] + pyruvate [extracellular space] ⇌ pyruvate [cytosol] + acetate [extracellular space]
   Genes: Slc16a1

698. Acetate/formate extracellular transport
   formate [cytosol] + acetate [extracellular space] ⇌ acetate [cytosol] + formate [extracellular space]
   Genes: Slc16a1

699. Acetate/Propionate extracellular transport
   acetate [extracellular space] + propionate (n-c3:0) [cytosol] ⇌ acetate [cytosol] + propionate (n-c3:0) [extracellular space]
   Genes: Slc16a1

700. Acetate/Lactate extracellular transport
   (s)-lactate [cytosol] + acetate [extracellular space] ⇌ acetate [cytosol] + (s)-lactate [extracellular space]
   Genes: Slc16a1

701. Acetate/Butyrate extracellular transport
   acetate [extracellular space] + butyrate (n-c4:0) [cytosol] ⇌ acetate [cytosol] + butyrate (n-c4:0) [extracellular space]
   Genes: Slc16a1

702. Acetate/retinoate extracellular transport
   acetate [extracellular space] + retinoate [cytosol] ⇌ acetate [cytosol] + retinoate [extracellular space]
   Genes: Slc16a1

703. Acetate/3-hydroxybutyrate extracellular transport
   acetate [extracellular space] + (r)-3-hydroxybutanoate [cytosol] ⇌ acetate [cytosol] + (r)-3-hydroxybutanoate [extracellular space]
   Genes: Slc16a1

704. Formate/3-hydroxybutyrate extracellular transport
   (r)-3-hydroxybutanoate [cytosol] + formate [extracellular space] ⇌ formate [cytosol] + (r)-3-hydroxybutanoate [extracellular space]
   Genes: Slc16a1

705. Major Facilitator(MFS) TCDB:2.A.1.13.1
   (r)-3-hydroxybutanoate [cytosol] + propionate (n-c3:0) [extracellular space] ⇌ (r)-3-hydroxybutanoate [extracellular space] + propionate (n-c3:0) [cytosol]
   Genes: Slc16a1

706. 3-hydroxybutyrate/Acetoacetate extracellular transport
   acetoacetate [extracellular space] + (r)-3-hydroxybutanoate [cytosol] ⇌ acetoacetate [cytosol] + (r)-3-hydroxybutanoate [extracellular space]
   Genes: Slc16a1

707. Acetoacetate/formate extracellular transport
   acetoacetate [cytosol] + formate [extracellular space] ⇌ formate [cytosol] + acetoacetate [extracellular space]
   Genes: Slc16a1

708. Acetoacetate/Pyruvate extracellular transport
   acetoacetate [cytosol] + propionate (n-c3:0) [extracellular space] ⇌ acetoacetate [extracellular space] + propionate (n-c3:0) [cytosol]
   Genes: Slc16a1

709. Acetoacetate/lactate extracellular transport
   acetoacetate [cytosol] + (s)-lactate [extracellular space] ⇌ (s)-lactate [cytosol] + acetoacetate [extracellular space]
   Genes: Slc16a1

710. Acetoacetate/retinoate extracellular transport
   acetoacetate [cytosol] + retinoate [extracellular space] ⇌ acetoacetate [extracellular space] + retinoate [cytosol]
   Genes: Slc16a1

711. 2-oxoglutarate/Acetoacetate extracellular transport
   acetoacetate [cytosol] + 2-oxoglutarate [extracellular space] ⇌ 2-oxoglutarate [cytosol] + acetoacetate [extracellular space]
   Genes: Slc16a1

712. Butyrate/Acetoacetate extracellular transport
   acetoacetate [extracellular space] + butyrate (n-c4:0) [cytosol] ⇌ acetoacetate [cytosol] + butyrate (n-c4:0) [extracellular space]
   Genes: Slc16a1

713. Butyrate transport via proton symport, reversible
   proton [extracellular space] + butyrate (n-c4:0) [extracellular space] ⇌ proton [cytosol] + butyrate (n-c4:0) [cytosol]
   Genes: Slc16a1

714. HMR_0155
   butyrate (n-c4:0) [extracellular space] ⇌ butyrate (n-c4:0) [cytosol]
   Genes: Slc27a6 or Fabp3 or Slc27a1 or Cd36 or Slc27a3 or LOC100754451 or Fabp1 or Fabp7 or Fabp5 or Slc27a4 or Fabp6 or Fabp4 or Fabp12 or Fabp9

715. Major Facilitator(MFS) TCDB:2.A.1.13.1
   butyrate (n-c4:0) [cytosol] + pyruvate [extracellular space] ⇌ pyruvate [cytosol] + butyrate (n-c4:0) [extracellular space]
   Genes: Slc16a1

716. 2-oxoglutarate/Butyrate extracellular transport
   2-oxoglutarate [extracellular space] + butyrate (n-c4:0) [cytosol] ⇌ 2-oxoglutarate [cytosol] + butyrate (n-c4:0) [extracellular space]
   Genes: Slc16a1

717. 2-oxoglutarate/Formate extracellular transport
   formate [cytosol] + 2-oxoglutarate [extracellular space] ⇌ 2-oxoglutarate [cytosol] + formate [extracellular space]
   Genes: Slc16a1

718. 2-oxoglutarate/Propionate extracellular transport
   2-oxoglutarate [extracellular space] + propionate (n-c3:0) [cytosol] ⇌ 2-oxoglutarate [cytosol] + propionate (n-c3:0) [extracellular space]
   Genes: Slc16a1

719. 2-oxoglutarate/Lactate extracellular transport
   (s)-lactate [cytosol] + 2-oxoglutarate [extracellular space] ⇌ 2-oxoglutarate [cytosol] + (s)-lactate [extracellular space]
   Genes: Slc16a1

720. 2-oxoglutarate/retinoate extracellular transport
   2-oxoglutarate [extracellular space] + retinoate [cytosol] ⇌ 2-oxoglutarate [cytosol] + retinoate [extracellular space]
   Genes: Slc16a1

721. Major Facilitator(MFS) TCDB:2.A.1.13.1
   retinoate [cytosol] + pyruvate [extracellular space] ⇌ pyruvate [cytosol] + retinoate [extracellular space]
   Genes: Slc16a1

722. Major Facilitator (Mfs) Tcdb:2.A.1.13.1
   formate [cytosol] + pyruvate [extracellular space] ⇌ pyruvate [cytosol] + formate [extracellular space]
   Genes: Slc16a1

723. Formate/Propionate extracellular transport
   formate [extracellular space] + propionate (n-c3:0) [cytosol] ⇌ formate [cytosol] + propionate (n-c3:0) [extracellular space]
   Genes: Slc16a1

724. Formate/Lactate extracellular transport
   (s)-lactate [cytosol] + formate [extracellular space] ⇌ formate [cytosol] + (s)-lactate [extracellular space]
   Genes: Slc16a1

725. Formate/Butyrate extracellular transport
   butyrate (n-c4:0) [cytosol] + formate [extracellular space] ⇌ formate [cytosol] + butyrate (n-c4:0) [extracellular space]
   Genes: Slc16a1

726. Major Facilitator(MFS) TCDB:2.A.1.13.1
   butyrate (n-c4:0) [cytosol] + propionate (n-c3:0) [extracellular space] ⇌ butyrate (n-c4:0) [extracellular space] + propionate (n-c3:0) [cytosol]
   Genes: Slc16a1

727. Butyrate/Acetoacetate extracellular transport
   (s)-lactate [extracellular space] + butyrate (n-c4:0) [cytosol] ⇌ (s)-lactate [cytosol] + butyrate (n-c4:0) [extracellular space]
   Genes: Slc16a1

728. Butyrate/retinoate extracellular transport
   butyrate (n-c4:0) [extracellular space] + retinoate [cytosol] ⇌ butyrate (n-c4:0) [cytosol] + retinoate [extracellular space]
   Genes: Slc16a1

729. Butyrate/3-hydroxybutyrate extracellular transport
   (r)-3-hydroxybutanoate [cytosol] + butyrate (n-c4:0) [extracellular space] ⇌ (r)-3-hydroxybutanoate [extracellular space] + butyrate (n-c4:0) [cytosol]
   Genes: Slc16a1

730. 3-hydroxybutyrate/lactate extracellular transport
   (s)-lactate [extracellular space] + (r)-3-hydroxybutanoate [cytosol] ⇌ (s)-lactate [cytosol] + (r)-3-hydroxybutanoate [extracellular space]
   Genes: Slc16a1

731. 3-hydroxybutyrate/retinoate extracellular transport
   (r)-3-hydroxybutanoate [cytosol] + retinoate [extracellular space] ⇌ (r)-3-hydroxybutanoate [extracellular space] + retinoate [cytosol]
   Genes: Slc16a1

732. Formate/retinoate extracellular transport
   formate [extracellular space] + retinoate [cytosol] ⇌ formate [cytosol] + retinoate [extracellular space]
   Genes: Slc16a1

733. Major Facilitator(MFS) TCDB:2.A.1.13.1
   retinoate [cytosol] + propionate (n-c3:0) [extracellular space] ⇌ propionate (n-c3:0) [cytosol] + retinoate [extracellular space]
   Genes: Slc16a1

734. Major Facilitator(MFS) TCDB:2.A.1.13.1
   propionate (n-c3:0) [cytosol] + pyruvate [extracellular space] ⇌ pyruvate [cytosol] + propionate (n-c3:0) [extracellular space]
   Genes: Slc16a1

735. Major Facilitator(MFS) TCDB:2.A.1.13.1
   (s)-lactate [cytosol] + propionate (n-c3:0) [extracellular space] ⇌ (s)-lactate [extracellular space] + propionate (n-c3:0) [cytosol]
   Genes: Slc16a1

736. L-lactate reversible transport via proton symport
   proton [extracellular space] + (s)-lactate [extracellular space] ⇌ proton [cytosol] + (s)-lactate [cytosol]
   Genes: Slc16a7 or Slc16a8 or Slc16a1 or Slc16a3 or Bsg

737. Major Facilitator(MFS) TCDB:2.A.1.13.1
   (s)-lactate [cytosol] + pyruvate [extracellular space] ⇌ pyruvate [cytosol] + (s)-lactate [extracellular space]
   Genes: Slc16a1

738. Lactate/retinoate extracellular transport
   (s)-lactate [extracellular space] + retinoate [cytosol] ⇌ (s)-lactate [cytosol] + retinoate [extracellular space]
   Genes: Slc16a1

739. Organic anion transporter 5 Utilized transport
   prostaglandin a2 [extracellular space] ⇌ prostaglandin a2 [cytosol]
   Genes: LOC100758921

740. Organic anion transporter 5 Utilized transport
   prostaglandin-b2 [extracellular space] ⇌ prostaglandin-b2 [cytosol]
   Genes: LOC100758921

Subsystem: TRANSPORT, EXTRACELLULAR